Lactobacillus mucosae LM1 (Tjmoutinho/Lactobacillus): Sphingolipid metabolism
Organism: Limosilactobacillus mucosae LM1
3 reactions and 3 genes.
The model file names no subsystems; reactions are grouped by the subsystem or pathway that their identifiers have in BiGG, VMH, KEGG or MetaCyc, so a group may be only a fragment of its pathway.

1. beta-D-Galactosyl-1,4-beta-D-glucosylceramide galactohydrolase (rxn11567_c), EC 3.2.1.23
   H2O + LacCer <=> Galactose + Glucocerebroside  (cytosol)
   Genes: 1130798_._5_._peg_._1526 or 1130798_._5_._peg_._1597

2. beta-D-Galactosyl-1,4-beta-D-glucosylceramide galactohydrolase (rxn02409_c), EC 3.2.1.23
   H2O + LacCer <=> beta D-Galactose + Glucocerebroside  (cytosol)
   Genes: 1130798_._5_._peg_._1526 or 1130798_._5_._peg_._1597

3. Acylneuraminyl hydrolase (rxn02821_c), EC 3.2.1.18
   Neu5Ac + Cerebroside <=> H2O + GM4  (cytosol)
   Genes: 1130798_._5_._peg_._1595